# Cardiolipin Biosynthesis CL(a-13:0/16:0/a-21:0/i-24:0) (SMP0314505)

Organism: Mus musculus
Category: Metabolite Pathway / Metabolic

## Summary
Cardiolipin (CL) is an important component of the inner mitochondrial membrane where it constitutes about 20% of the total lipid composition. It is essential for the optimal function of numerous enzymes that are involved in mitochondrial energy metabolism (Wikipedia). Cardiolipin biosynthesis occurs mainly in the mitochondria, but there also exists an alternative synthesis route for CDP-diacylglycerol that takes place in the endoplasmic reticulum. This second route may supplement this pathway. All membrane-localized enzymes are coloured dark green in the image. First, dihydroxyacetone phosphate (or glycerone phosphate) from glycolysis is used by the cytosolic enzyme glycerol-3-phosphate dehydrogenase [NAD(+)] to synthesize sn-glycerol 3-phosphate. Second, the mitochondrial outer membrane enzyme glycerol-3-phosphate acyltransferase esterifies an acyl-group to the sn-1 position of sn-glycerol 3-phosphate to form 1-acyl-sn-glycerol 3-phosphate (lysophosphatidic acid or LPA). Third, the enzyme 1-acyl-sn-glycerol-3-phosphate acyltransferase converts LPA into phosphatidic acid (PA or 1,2-diacyl-sn-glycerol 3-phosphate) by esterifying an acyl-group to the sn-2 position of the glycerol backbone. PA is then transferred to the inner mitochondrial membrane to continue cardiolipin synthesis. Fourth, magnesium-dependent phosphatidate cytidylyltransferase catalyzes the conversion of PA into CDP-diacylglycerol. Fifth, CDP-diacylglycerol--glycerol-3-phosphate 3-phosphatidyltransferase synthesizes phosphatidylglycerophosphate (PGP). Sixth, phosphatidylglycerophosphatase and protein-tyrosine phosphatase dephosphorylates PGP to form phosphatidylglycerol (PG). Last, cardiolipin synthase catalyzes the synthesis of cardiolipin by transferring a phosphatidyl group from a second CDP-diacylglycerol to PG. It requires a divalent metal cation cofactor.

## Proteins
Glycerol-3-phosphate dehydrogenase [NAD(+)], cytoplasmic (Gpd1, P13707); Glycerol-3-phosphate dehydrogenase [NAD(+)], cytoplasmic (Gpd1, Q5DTS5); 1-Acyl-sn-glycerol-3-phosphate acyltransferase epsilon (Agpat5, Q9D1E8); 1-acyl-sn-glycerol-3-phosphate acyltransferase epsilon (Agpat5, Q8CGN6); Phosphatidate cytidylyltransferase 2 (Cds2, Q99L43); Phosphatidate cytidylyltransferase 2 (Cds2, Q6NSU1); CDP-diacylglycerol--glycerol-3-phosphate 3-phosphatidyltransferase, mitochondrial (Pgs1, Q8BHF7); CDP-diacylglycerol--glycerol-3-phosphate 3-phosphatidyltransferase, mitochondrial (Pgs1, Q8R4R7); Phosphatidylglycerophosphatase and protein-tyrosine phosphatase 1 (Ptpmt1, Q66GT5); Phosphatidylglycerophosphatase and protein-tyrosine phosphatase 1 (Ptpmt1, Q9D622); Glycerol-3-phosphate acyltransferase; Cardiolipin synthase

## Genes in the diagram
Gpam, Crls1

## Metabolites
Anteisotridecanoyl-CoA; CDP-DG(a-21:0/i-24:0); Coenzyme A; Cytidine monophosphate; Cytidine triphosphate; Dihydroxyacetone phosphate; Glycerol 3-phosphate; Hydrogen Ion; LysoPA(a-13:0/0:0); NAD; NADH; PG(16:0/16:0); Phosphate; Pyrophosphate; Water

## Reactions among these elements
1. Dihydroxyacetone phosphate + NADH => Glycerol 3-phosphate + NAD; catalyst: Glycerol-3-phosphate dehydrogenase [NAD(+)], cytoplasmic (Gpd1)
2. Anteisotridecanoyl-CoA + Glycerol 3-phosphate => Coenzyme A + LysoPA(a-13:0/0:0); catalyst: Glycerol-3-phosphate acyltransferase

## References
PMID 3027100, PMID 3755721, PMID 3015943, PMID 1721057, PMID 16682971, PMID 16141072